A KEGG organism pathway
Organism: Sphingopyxis sp. PAMC25046 (Prokaryotes > Bacteria > Alphaproteobacteria > Sphingopyxis)
Genes are placed on KEGG's reference pathway by orthology. The organism may not use every step.
Only part of this genome's gene assignments is listed here.

Reaction sequence 1:
(1) 5-Phospho-alpha-D-ribose 1-diphosphate <=> 1-(5-Phospho-D-ribosyl)-ATP. 1-(5-Phospho-D-ribosyl)-ATP + Diphosphate <=> ATP + 5-Phospho-alpha-D-ribose 1-diphosphate (R01071, EC 2.4.2.17). Catalysed by ATP phosphoribosyltransferase: E5675_13585; ATP phosphoribosyltransferase regulatory subunit: E5675_14470.
(2) 1-(5-Phospho-D-ribosyl)-ATP => Phosphoribosyl-AMP. 1-(5-Phospho-D-ribosyl)-ATP + H2O <=> Phosphoribosyl-AMP + Diphosphate (R04035, EC 3.6.1.31). Catalysed by phosphoribosyl-ATP pyrophosphohydrolase: E5675_01085.
(3) Phosphoribosyl-AMP => 5-(5-Phospho-D-ribosylaminoformimino)-1-(5-phosphoribosyl)-imidazole-4-carboxamide. Phosphoribosyl-AMP + H2O <=> 5-(5-Phospho-D-ribosylaminoformimino)-1-(5-phosphoribosyl)-imidazole-4-carboxamide (R04037, EC 3.5.4.19). Catalysed by phosphoribosyl-AMP cyclohydrolase: hisI (E5675_10285).
(4) 5-(5-Phospho-D-ribosylaminoformimino)-1-(5-phosphoribosyl)-imidazole-4-carboxamide <=> N-(5'-Phospho-D-1'-ribulosylformimino)-5-amino-1-(5''-phospho-D-ribosyl)-4-imidazolecarboxamide (R04640, EC 5.3.1.16). Catalysed by phosphoribosylformimino-5-aminoimidazole carboxamide ribotide isomerase: hisA (E5675_18600).
(5) N-(5'-Phospho-D-1'-ribulosylformimino)-5-amino-1-(5''-phospho-D-ribosyl)-4-imidazolecarboxamide => D-erythro-1-(Imidazol-4-yl)glycerol 3-phosphate. N-(5'-Phospho-D-1'-ribulosylformimino)-5-amino-1-(5''-phospho-D-ribosyl)-4-imidazolecarboxamide + L-Glutamine <=> D-erythro-1-(Imidazol-4-yl)glycerol 3-phosphate + 1-(5'-Phosphoribosyl)-5-amino-4-imidazolecarboxamide + L-Glutamate (R04558, EC 4.3.2.10). Catalysed by imidazole glycerol-phosphate synthase subunit HisF: hisF (E5675_18595); imidazole glycerol-phosphate synthase subunit HisH: hisH (E5675_18605).
(6) D-erythro-1-(Imidazol-4-yl)glycerol 3-phosphate => 3-(Imidazol-4-yl)-2-oxopropyl phosphate. D-erythro-1-(Imidazol-4-yl)glycerol 3-phosphate <=> 3-(Imidazol-4-yl)-2-oxopropyl phosphate + H2O (R03457, EC 4.2.1.19). Catalysed by imidazoleglycerol-phosphate dehydratase: hisB (E5675_18610).
(7) 3-(Imidazol-4-yl)-2-oxopropyl phosphate <=> L-Histidinol phosphate. L-Histidinol phosphate + 2-Oxoglutarate <=> 3-(Imidazol-4-yl)-2-oxopropyl phosphate + L-Glutamate (R03243, EC 2.6.1.9). Catalysed by histidinol-phosphate aminotransferase: E5675_21210.
(8) L-Histidinol phosphate => L-Histidinol. L-Histidinol phosphate + H2O <=> L-Histidinol + Orthophosphate (R03013, EC 3.1.3.15). Catalysed by histidinol-phosphatase: hisN (E5675_19705).
(9) L-Histidinol => L-Histidinal. L-Histidinol + NAD+ <=> L-Histidinal + NADH + H+ (R03012, EC 1.1.1.23). Catalysed by histidinol dehydrogenase: hisD (E5675_13580).
(10) L-Histidinal => L-Histidine. L-Histidinal + H2O + NAD+ <=> L-Histidine + NADH + H+ (R01163, EC 1.1.1.23). Catalysed by histidinol dehydrogenase: hisD.

Reaction sequence 2:
(1) L-Histidine => Urocanate. L-Histidine <=> Urocanate + Ammonia (R01168, EC 4.3.1.3). Catalysed by histidine ammonia-lyase: hutH (E5675_04485).
(2) Urocanate => 4-Imidazolone-5-propanoate. 4-Imidazolone-5-propanoate <=> Urocanate + H2O (R02914, EC 4.2.1.49). Catalysed by urocanate hydratase: hutU (E5675_04475).
(3) 4-Imidazolone-5-propanoate => N-Formimino-L-glutamate. 4-Imidazolone-5-propanoate + H2O <=> N-Formimino-L-glutamate (R02288, EC 3.5.2.7). Catalysed by imidazolonepropionase: E5675_04490.
(4) N-Formimino-L-glutamate => N-Formyl-L-glutamate. N-Formimino-L-glutamate + H2O <=> N-Formyl-L-glutamate + Ammonia (R02286, EC 3.5.3.13). Catalysed by formimidoylglutamate deiminase: E5675_04495.
(5) N-Formyl-L-glutamate => L-Glutamate. N-Formyl-L-glutamate + H2O <=> Formate + L-Glutamate (R00525, EC 3.5.1.68). Catalysed by N-formylglutamate deformylase: hutG (E5675_04480).

Further reactions:
  L-Glutamate + L-Cysteine => gamma-L-Glutamyl-L-cysteine. ATP + L-Glutamate + L-Cysteine <=> ADP + Orthophosphate + gamma-L-Glutamyl-L-cysteine (R00894, EC 6.3.2.2). Catalysed by glutamate---cysteine ligase: E5675_03390.
  L-Histidine => Hercynine. L-Histidine + 3 S-Adenosyl-L-methionine + H+ <=> Hercynine + 3 S-Adenosyl-L-homocysteine (R01169, EC 2.1.1.44). Catalysed by L-histidine Nalpha-methyltransferase: egtD (E5675_00900).
  Imidazole-4-acetaldehyde => Imidazole-4-acetate. Imidazole-4-acetaldehyde + NAD+ + H2O <=> Imidazole-4-acetate + NADH + H+ (R04065, EC 1.2.1.3). Catalysed by aldehyde dehydrogenase (NAD+): E5675_02940.

This pathway is Histidine metabolism - Sphingopyxis sp. PAMC25046.
KEGG pathway sphx00340
Class: Metabolism > Amino acid metabolism

Modules complete in this genome:
  Histidine biosynthesis, PRPP => histidine (M00026)
  Histidine degradation, histidine => N-formiminoglutamate => glutamate (M00045)
